Organism: Mus musculus
Category: Metabolic

## Summary
A triglyceride (TG, triacylglycerol, TAG, or triacylglyceride) is an ester derived from glycerol and three fatty acids. Triglycerides are the main constituents of body fat in humans and other animals, as well as vegetable fat. They are also present in the blood to enable the bidirectional transference of adipose fat and blood glucose from the liver, and are a major component of human skin oils (Wikipedia). De novo biosynthesis of triglycerides is also known as the phosphatidic acid pathway, and it is mainly associated with the liver and adipose tissue. All membrane-localized enzymes are coloured dark green in the image. First, dihydroxyacetone phosphate (or glycerone phosphate) from glycolysis is used by the cytosolic enzyme glycerol-3-phosphate dehydrogenase [NAD(+)] to synthesize sn-glycerol 3-phosphate. Second, the mitochondrial outer membrane enzyme glycerol-3-phosphate acyltransferase esterifies an acyl-group to the sn-1 position of sn-glycerol 3-phosphate to form 1-acyl-sn-glycerol 3-phosphate (lysophosphatidic acid or LPA). The next three steps are localized to the endoplasmic reticulum membrane. The enzyme 1-acyl-sn-glycerol-3-phosphate acyltransferase converts LPA into phosphatidic acid (1,2-diacyl-sn-glycerol 3-phosphate) by esterifying an acyl-group to the sn-2 position of the glycerol backbone. Next, magnesium-dependent phosphatidate phosphatase catalyzes the conversion of phosphatidic acid into diacylglycerol. Last, the enzyme diacylglycerol O-acyltransferase synthesizes triacylglycerol from diacylglycerol and a fatty acyl-CoA.

## Reactions
1. NADH + Dihydroxyacetone phosphate + Hydrogen Ion => NAD + Glycerol 3-phosphate; catalyst: Glycerol-3-phosphate dehydrogenase [NAD(+)], cytoplasmic (Gpd1)
2. Palmitoleyl-CoA + Glycerol 3-phosphate => Coenzyme A + LPA(16:1(9Z)/0:0); catalyst: Glycerol-3-phosphate acyltransferase 1, mitochondrial (Gpam)
3. Transport: LPA(16:1(9Z)/0:0) [Mitochondrial Outer Membrane] => LPA(16:1(9Z)/0:0) [Endoplasmic Reticulum Membrane]
4. LPA(16:1(9Z)/0:0) + Palmitoleyl-CoA => Coenzyme A + PA(16:1(9Z)/16:1(9Z)); catalyst: 1-acyl-sn-glycerol-3-phosphate acyltransferase beta (Agpat2)
5. Water + PA(16:1(9Z)/16:1(9Z)) => DG(16:1(9Z)/16:1(9Z)/0:0) + Phosphate; catalyst: Phosphatidate phosphatase LPIN1 (Lpin1)
6. DG(16:1(9Z)/16:1(9Z)/0:0) + Stearidonoyl-CoA => Coenzyme A + TG(16:1(9Z)/16:1(9Z)/18:4(6Z,9Z,12Z,15Z)); catalyst: Diacylglycerol O-acyltransferase 1 (Dgat1)

## Linked pathways
Glycolysis via Dihydroxyacetone phosphate

## Proteins
Diacylglycerol O-acyltransferase 1 (Dgat1, Q9Z2A7); Glycerol-3-phosphate acyltransferase 1, mitochondrial (Gpam, Q61586); Phosphatidate phosphatase LPIN1 (Lpin1, Q91ZP3); 1-acyl-sn-glycerol-3-phosphate acyltransferase beta (Agpat2, Q8K3K7); Glycerol-3-phosphate dehydrogenase [NAD(+)], cytoplasmic (Gpd1, P13707)

## Metabolites
Coenzyme A; DG(16:1(9Z)/16:1(9Z)/0:0); Dihydroxyacetone phosphate; Glycerol 3-phosphate; Hydrogen Ion; LPA(16:1(9Z)/0:0); NAD; NADH; PA(16:1(9Z)/16:1(9Z)); Palmitoleyl-CoA; Phosphate; Stearidonoyl-CoA; TG(16:1(9Z)/16:1(9Z)/18:4(6Z,9Z,12Z,15Z)); Water

Pathway: De Novo Triacylglycerol Biosynthesis TG(16:1(9Z)/16:1(9Z)/18:4(6Z,9Z,12Z,15Z)) (SMP0065479, PW066489)